AGORA2 Bacteroides fragilis CL07T12C05: genome-scale metabolic model of Bacteroides fragilis CL07T12C05 (version 2.01)
AGORA2 reconstructs the metabolism of human-associated microbes: drafts from KBase/ModelSEED refined with the DEMETER pipeline (Heinken et al. 2023, PMID 36658342).

The model has 2587 reactions, 2398 metabolites and 1269 genes. Metabolites by compartment: cytosol 1476, extracellular space 461, periplasm 461.

Subsystems (reactions, genes):
- Transport, periplasmatic: 587, 0
- Exchange/demand reaction: 475, 124
- Drug metabolism: 180, 2
- Glycerophospholipid metabolism: 131, 49
- Fatty acid synthesis: 108, 24
- Nucleotide interconversion: 73, 58
- Cell wall biosynthesis: 48, 43
- Xenobiotics metabolism: 40, 25
- Starch and sucrose metabolism: 32, 55
- Arginine and proline metabolism: 32, 40
- Glycolysis/gluconeogenesis: 31, 46
- Folate metabolism: 30, 38
- Lipopolysaccharide biosynthesis: 30, 21
- Valine, leucine, and isoleucine metabolism: 28, 22
- Ubiquinone and other terpenoid-quinone biosynthesis: 26, 14
- Vitamin B12 metabolism: 26, 19
- Pentose and glucuronate interconversions: 24, 54
- Pyrimidine synthesis: 23, 22
- Pyruvate metabolism: 22, 33
- Pentose phosphate pathway: 22, 35
- Aminosugar metabolism: 22, 84
- Glycine, serine, alanine, and threonine metabolism: 20, 28
- Peptide metabolism: 19, 6
- Fructose and mannose metabolism: 19, 42
- Citric acid cycle: 18, 21
- NAD metabolism: 18, 27
- Histidine metabolism: 18, 25
- Phenylalanine metabolism: 18, 21
- Miscellaneous: 17, 34
- Methionine and cysteine metabolism: 17, 34
- Reactions with no subsystem: 17, 7
- Purine catabolism: 16, 23
- Pyrimidine catabolism: 15, 19
- Tryptophan metabolism: 15, 18
- Vitamin B6 metabolism: 15, 16
- Fatty acid oxidation: 15, 14
- Vitamin B2 metabolism: 14, 19
- Terpenoid backbone biosynthesis: 14, 15
- Lysine metabolism: 13, 14
- Thiamine metabolism: 13, 17
- Glutamate metabolism: 13, 18
- CoA synthesis: 12, 15
- Tyrosine metabolism: 12, 34
- Propanoate metabolism: 12, 33
- Purine synthesis: 12, 15
- Flavonoid, isoflavonoid, and polyphenol metabolism: 12, 12
- Alanine and aspartate metabolism: 11, 16
- Urea cycle: 10, 14
- Beta-alanine metabolism: 9, 16
- Inositol phosphate metabolism: 9, 8
- Glyoxylate and dicarboxylate metabolism: 8, 14
- Plant polysaccharide degradation: 8, 24
- Nucleotide sugar metabolism: 8, 34
- Biotin metabolism: 8, 9
- N-glycan degradation: 7, 62
- Galactose metabolism: 7, 58
- Sulfur metabolism: 6, 15
- Sphingolipid metabolism: 6, 58
- Benzoate degradation: 5, 5
- Aminobenzoate degradation: 5, 12
- Glutathione metabolism: 5, 8
- Cholesterol metabolism: 5, 4
- Bile acid metabolism: 5, 0
- Nucleotide salvage pathway: 4, 5
- Vitamin A metabolism: 4, 4
- Unassigned: 4, 9
- Others: 4, 6
- Ascorbate and aldarate metabolism: 3, 9
- Zeatin biosynthesis: 3, 3
- Cyanoamino acid metabolism: 3, 5
- Methane metabolism: 3, 4
- Steroid metabolism: 3, 4
- Nicotine degradation: 3, 3
- Squalene and cholesterol synthesis: 3, 8
- Geraniol degradation: 3, 10
- Xylene degradation: 3, 2
- Taurine and hypotaurine metabolism: 3, 3
- ROS detoxification: 3, 8
- Tropane, piperidine and pyridine alkaloid biosynthesis: 2, 2
- Butanoate metabolism: 2, 5
- Atrazine degradation: 2, 2
- Vitamin C metabolism: 2, 1
- Bile acid synthesis: 2, 3
- Histone phosphorylation: 2, 4
- Limonene and pinene degradation: 2, 2
- Isoquinoline alkaloid biosynthesis: 2, 3
- D-Arginine and D-ornithine metabolism: 2, 1
- Phosphonate and phosphinate metabolism: 1, 1
- Ether lipid metabolism: 1, 1
- Stilbene, coumarine and lignin synthesis: 1, 3
- Transport, extracellular: 1, 0
- C5-branched dibasic acid metabolism: 1, 2
- Caffeine metabolism: 1, 1
- Toluene degradation: 1, 1
- Heparan sulfate degradation: 1, 6
- tRNA Charging: 1, 1
- Tetrahydrobiopterin metabolism: 1, 1
- Nitrogen metabolism: 1, 2
- Glycosphingolipid metabolism: 1, 44
- Arachidonic acid metabolism: 1, 1
- Biosynthesis of siderophore group nonribosomal peptides: 1, 2
- Primary amine metabolism: 1, 2
- Chloroalkane and chloroalkene degradation: 1, 1
- O-glycan degradation: 1, 10
- Oxalate metabolism: 1, 1
- Aminophosphonate metabolism: 1, 2
- Oxidative phosphorylation: 1, 1
- Heme synthesis: 1, 1
- Lipoate metabolism: 1, 1
- Carbon fixation in photosynthetic organisms: 1, 3
- Selenoamino acid metabolism: 1, 2